Cardiolipin Biosynthesis CL(8:0/21:0/22:0/i-22:0) (SMP0338758)

Organism: Mus musculus
Category: Metabolite Pathway / Metabolic

Reactions among these elements
1. Dihydroxyacetone phosphate + NADH => Glycerol 3-phosphate + NAD; enzyme: Glycerol-3-phosphate dehydrogenase [NAD(+)], cytoplasmic (Gpd1)
2. Octanoyl-CoA + Glycerol 3-phosphate => Coenzyme A + LysoPA(8:0/0:0); enzyme: Glycerol-3-phosphate acyltransferase (Gpam)

Proteins
Glycerol-3-phosphate dehydrogenase [NAD(+)], cytoplasmic (Gpd1, P13707); Glycerol-3-phosphate dehydrogenase [NAD(+)], cytoplasmic (Gpd1, Q5DTS5); 1-Acyl-sn-glycerol-3-phosphate acyltransferase epsilon (Agpat5, Q9D1E8); 1-acyl-sn-glycerol-3-phosphate acyltransferase epsilon (Agpat5, Q8CGN6); Phosphatidate cytidylyltransferase 2 (Cds2, Q99L43); Phosphatidate cytidylyltransferase 2 (Cds2, Q6NSU1); CDP-diacylglycerol--glycerol-3-phosphate 3-phosphatidyltransferase, mitochondrial (Pgs1, Q8BHF7); CDP-diacylglycerol--glycerol-3-phosphate 3-phosphatidyltransferase, mitochondrial (Pgs1, Q8R4R7); Phosphatidylglycerophosphatase and protein-tyrosine phosphatase 1 (Ptpmt1, Q66GT5); Phosphatidylglycerophosphatase and protein-tyrosine phosphatase 1 (Ptpmt1, Q9D622); Glycerol-3-phosphate acyltransferase; Cardiolipin synthase

Genes in the diagram
Gpam, Crls1

Metabolites
Coenzyme A; Cytidine monophosphate; Cytidine triphosphate; Dihydroxyacetone phosphate; Glycerol 3-phosphate; Heneicosanoyl-CoA; Hydrogen Ion; LysoPA(8:0/0:0); NAD; NADH; Octanoyl-CoA; PA(8:0/21:0); PG(16:0/16:0); Phosphate; Pyrophosphate; Water

Description
Cardiolipin (CL) is an important component of the inner mitochondrial membrane where it constitutes about 20% of the total lipid composition. It is essential for the optimal function of numerous enzymes that are involved in mitochondrial energy metabolism (Wikipedia). Cardiolipin biosynthesis occurs mainly in the mitochondria, but there also exists an alternative synthesis route for CDP-diacylglycerol that takes place in the endoplasmic reticulum. This second route may supplement this pathway. All membrane-localized enzymes are coloured dark green in the image. First, dihydroxyacetone phosphate (or glycerone phosphate) from glycolysis is used by the cytosolic enzyme glycerol-3-phosphate dehydrogenase [NAD(+)] to synthesize sn-glycerol 3-phosphate. Second, the mitochondrial outer membrane enzyme glycerol-3-phosphate acyltransferase esterifies an acyl-group to the sn-1 position of sn-glycerol 3-phosphate to form 1-acyl-sn-glycerol 3-phosphate (lysophosphatidic acid or LPA). Third, the enzyme 1-acyl-sn-glycerol-3-phosphate acyltransferase converts LPA into phosphatidic acid (PA or 1,2-diacyl-sn-glycerol 3-phosphate) by esterifying an acyl-group to the sn-2 position of the glycerol backbone. PA is then transferred to the inner mitochondrial membrane to continue cardiolipin synthesis. Fourth, magnesium-dependent phosphatidate cytidylyltransferase catalyzes the conversion of PA into CDP-diacylglycerol. Fifth, CDP-diacylglycerol--glycerol-3-phosphate 3-phosphatidyltransferase synthesizes phosphatidylglycerophosphate (PGP). Sixth, phosphatidylglycerophosphatase and protein-tyrosine phosphatase dephosphorylates PGP to form phosphatidylglycerol (PG). Last, cardiolipin synthase catalyzes the synthesis of cardiolipin by transferring a phosphatidyl group from a second CDP-diacylglycerol to PG. It requires a divalent metal cation cofactor.

References
PMID 3027100, PMID 3755721, PMID 3015943, PMID 1721057, PMID 16682971, PMID 16141072